nitrate reduction IX (dissimilatory) in an organism or community that the file does not name
Subsystem of filtered-Reactions.tbl (DriesClose/Validation-PaRMMoSaHN), a genome-scale metabolic model of an organism or community that the file does not name. It holds 7 reactions and 1 gene.

- Glycerol-3-phosphate + Menaquinone 7 -> Glycerone-phosphate + mql7 in the cytosol. glycerol-3-phosphate dehydrogenase (menaquinone 7) (EC 1.1.5.3), encoded by EABAIN_06695.
- Glycerol-3-phosphate + Ubiquinone-8 -> Glycerone-phosphate + Ubiquinol-8 in the cytosol. sn-glycerol 3-phosphate:ubiquinone-8 oxidoreductase (EC 1.1.5.3), encoded by EABAIN_06695.
- Glycerol-3-phosphate + Menaquinone 8 -> Glycerone-phosphate + Menaquinol 8 in the cytosol. glycerol-3-phosphate dehydrogenase (menaquinone-8) (EC 1.1.5.3), encoded by EABAIN_06695.
- Glycerol-3-phosphate + 2-Demethylmenaquinone 8 -> Glycerone-phosphate + 2-Demethylmenaquinol 8 in the cytosol. anaerobic glycerol-3-phosphate dehydrogenase (EC 1.1.5.3), encoded by EABAIN_06695.
- Glycerol-3-phosphate + methylmenaquinone 7 -> Glycerone-phosphate + methymenaquinol 7 in the cytosol. glycerol-3-phosphate dehydrogenase (methylmenaquinone 7) (EC 1.1.5.3), encoded by EABAIN_06695.
- Glycerol-3-phosphate + Q -> Glycerone-phosphate + QH2 in the cytosol. sn-glycerol 3-phosphate:ubiquinone oxidoreductase (EC 1.1.5.3), encoded by EABAIN_06695.
- Glycerol-3-phosphate + Chinone -> Glycerone-phosphate + Quinol in the cytosol. sn-glycerol 3-phosphate:quinone oxidoreductase (EC 1.1.5.3), encoded by EABAIN_06695.